One subsystem of AGORA2 Escherichia coli DEC1A, a genome-scale metabolic model of Escherichia coli DEC1A, version 2.01: 8 reactions and 9 genes.

1. CMP-N-acetylneuraminate:alpha-N-acetylneuraminyl-2,3-beta-D-galactoside alpha-2,8-N-acetylneuraminyltransferase
   CMP-N-acetyl-beta-neuraminate(2-) + alpha-N-acetylneuraminosyl-(2->3)-beta-D-galactosyl-(1->4)-beta-D-glucosylceramide(1-) <-> CMP + GD3 + H+  (cytosol)
   Genes: BE46_RS20790 or WP_000347214.1

2. CMP-N-acetylneuraminate:alpha-N-acetylneuraminyl-2,3-beta-D-galactoside alpha-2,8-N-acetylneuraminyltransferase
   alpha-N-Acetylneuraminyl-2,3-beta-D-galactosyl-R + CMP-N-acetyl-beta-neuraminate(2-) <-> alpha-N-Acetylneuraminyl-2,8-alpha-N-acetylneuraminyl-2,3-beta-D- galactosyl-R + CMP + H+  (cytosol)
   Genes: BE46_RS20790 or WP_000347214.1

3. Acylneuraminyl hydrolase
   N-acetylneuraminate + GT1b <-> GQ1 + H2O  (cytosol)
   Genes: WP_000871489.1

4. Acylneuraminyl hydrolase
   N-acetylneuraminate + D-galactosyl-N-acylsphingosine + H+ <-> N-Acetylneuraminyl-Galactosylceramide + H2O  (cytosol)
   Genes: WP_000871489.1

5. beta-L-galactose-1-phosphate phosphohydrolase
   D-galactopyranose 1-phosphate + H2O <-> L-Galactose + phosphate  (cytosol)
   Genes: WP_001298457.1

6. Dolichyl-beta-D-mannosyl-phosphate dolichylphosphohydrolase
   Dolichyl phosphate D-mannose, human liver homolog + 10 H2O <-> dolichyl phosphate(2-) + 10 H+ + 10 D-Mannose  (cytosol)
   Genes: WP_001408136.1

7. D-Galactosyl-N-acetyl-D-galactosaminyl-(N-acetylneuraminyl)-D- galactosyl-D-glucosylceramide galactohydrolase
   ganglioside GM1 + H2O <-> N-Acetyl-D-galactosaminyl-1,4-beta-N-acetylneuraminyl-2,3-alpha-D- galactosyl-1,4-beta-D-glucosylceramide + D-Galactose  (cytosol)
   Genes: WP_000177862.1 or BE46_RS21205

8. UDP-alpha-D-galactose:D-galactosyl-(1->4)-beta-D-glucosyl-R 3-beta-galactosyltransferase
   D-Galactosyl-1,4-beta-D-glucosyl-R + UDP-D-galactose(2-) <-> D-Galactosyl-1,3-beta-D-galactosyl-1,4-beta-D-glucosyl-R + H+ + UDP  (cytosol)
   Genes: WP_000139674.1 or BE46_RS21830

Genes: BE46_RS20790, WP_000347214.1, WP_000871489.1, WP_001298457.1, WP_001408136.1, WP_000177862.1, BE46_RS21205, WP_000139674.1, BE46_RS21830

Subsystem: N-glycan degradation